Pathway: Protein processing in endoplasmic reticulum - Methanobacterium sp. MZ-A1
KEGG pathway metn04141
Organism: Methanobacterium sp. MZ-A1 (Prokaryotes > Archaea > Methanobacteriota > Methanobacterium)
Derived from the reference map by orthology, which does not show that the pathway is active here.
Class: Genetic Information Processing > Folding, sorting and degradation

Genes:
  BK008_08095: protein translocase SEC61 complex subunit gamma [K07342]
  BK008_01725: AAA family ATPase [K13525]
  BK008_07155: ATPase [K13525]
  BK008_02850: heat-shock protein Hsp20 [K13993]
  BK008_09315: hypothetical protein [K13993]
  BK008_10965: heat-shock protein Hsp20 [K13993]
  BK008_11075: hypothetical protein [K13993]
  BK008_04420: translation initiation factor IF-2 subunit alpha [K03237]
